Pyrimidine metabolism in Methylocystis bryophila
Subsystem of mbry_add_from_modelseed_4 (xinlia/BuildGEM), a genome-scale metabolic model of Methylocystis bryophila. It holds 36 reactions.
The model file names no subsystems; reactions are grouped by the subsystem or pathway that their identifiers have in BiGG, VMH, KEGG or MetaCyc, so a group may be only a fragment of its pathway.

reaction | equation | compartment | EC | gene rule | PMID
hydrogen-carbonate:L-glutamine amido-ligase (ADP-forming, carbamate-phosphorylating) | H2O + 2 ATP + L-Glutamine + H2CO3 → 2 ADP + Phosphate + L-Glutamate + 2 H+ + Carbamoylphosphate | cytosol | 6.3.5.5 | - | -
Carbamoyl-phosphate:L-aspartate carbamoyltransferase | L-Aspartate + Carbamoylphosphate → N-Carbamoyl-L-aspartate + Phosphate + H+ | cytosol | 2.1.3.2 | - | -
(S)-Dihydroorotate amidohydrolase | S-Dihydroorotate + H2O ⇌ H+ + N-Carbamoyl-L-aspartate | cytosol | 3.5.2.3 | - | -
Orotidine-5'-phosphate:diphosphate phospho-alpha-D-ribosyl-transferase | Orotidylic acid + PPi + H+ ⇌ Orotate + PRPP | cytosol | 2.4.2.10 | - | -
(S)-dihydroorotate:quinone oxidoreductase | Chinone + S-Dihydroorotate ⇌ Quinol + Orotate | cytosol | 1.3.5.2 | - | -
ATP:UDP phosphotransferase | ATP + UDP ⇌ ADP + UTP | cytosol | 2.7.4.6 | - | -
UTP:ammonia ligase(ADP-forming) | ATP + NH3 + UTP → CTP + ADP + Phosphate + 2 H+ | cytosol | 6.3.4.2 | - | -
ATP:CDP phosphotransferase | CDP + ATP ⇌ ADP + CTP | cytosol | 2.7.4.6 | - | -
CTP diphosphohydrolase (diphosphate-forming) | H2O + CTP → PPi + CMP + 2 H+ | cytosol | 3.6.1.-, 3.6.1.65, 3.6.1.8 | - | -
Uridine triphosphate pyrophosphohydrolase | H2O + UTP → PPi + 2 H+ + UMP | cytosol | 3.6.1.19, 3.6.1.8 | - | -
ATP:UMP phosphotransferase | UMP + ATP + H+ ⇌ ADP + UDP | cytosol | 2.7.4.14, 2.7.4.22, 2.7.4.4 | - | -
Uridine 5'-monophosphate phosphohydrolase | H2O + UMP → Uridine + Phosphate | cytosol | 3.1.3.5 | - | -
UTP:L-glutamine amido-ligase (ADP-forming) | H2O + ATP + L-Glutamine + UTP → ADP + Phosphate + L-Glutamate + CTP + 2 H+ | cytosol | 6.3.4.2 | - | -
Cytidine-5'-monophosphate phosphohydrolase | CMP + H2O → Cytidine + Phosphate | cytosol | 3.1.3.5, 3.1.3.91 | - | -
2'-Deoxycytidine 5'-monophosphate phosphohydrolase | dCMP + H2O → Deoxycytidine + Phosphate | cytosol | 3.1.3.-, 3.1.3.5 | - | -
orotidine-5'-phosphate carboxy-lyase (UMP-forming) | H+ + Orotidylic acid → CO2 + UMP | cytosol | 4.1.1.23 | - | -
2',3'-Cyclic UMP 3'-nucleotidohydrolase | 2',3'-Cyclic UMP + H2O → H+ + 3'-UMP | cytosol | 3.1.4.16 | - | -
Uridine 3'-monophosphate phosphohydrolase | 3'-UMP + H2O → Phosphate + Uridine | cytosol | 3.1.3.6 | - | -
2',3'-Cyclic CMP 3'-nucleotidohydrolase | 2',3'-Cyclic CMP + H2O → H+ + 3'-CMP | cytosol | 3.1.4.16 | - | -
Cytidine 3'-phosphate phosphohydrolase | 3'-CMP + H2O → Phosphate + Cytidine | cytosol | 3.1.3.6 | - | -
ATP:2'-deoxy-5-hydroxymethylcytidine-5'-diphosphate phosphotransferase | 2'-Deoxy-5-hydroxymethylcytidine-5'-diphosphate + ATP → 2'-Deoxy-5-hydroxymethylcytidine-5'-triphosphate + ADP | cytosol | 2.7.4.6 | - | -
3-hydroxypropionate:NADP+ oxidoreductase | Hydracrylic acid + NADP → 3-Oxopropanoate + NADPH + H+ | cytosol | 1.1.1.-, 1.1.1.298 | - | -
ATP:dCMP phosphotransferase | ATP + H+ + dCMP ⇌ ADP + dCDP | cytosol | 2.7.4.14, 2.7.4.25 | - | -
2'-Deoxycytidine diphosphate:oxidized-thioredoxin 2'-oxidoreductase | dCDP + H2O + trdox → CDP + trdrd | cytosol | 1.17.4.1 | - | -
ATP:CMP phosphotransferase | ATP + CMP + H+ ⇌ ADP + CDP | cytosol | 2.7.4.14, 2.7.4.25 | - | -
ATP:dCDP phosphotransferase | ATP + dCDP ⇌ dCTP + ADP | cytosol | 2.7.4.6 | - | -
dCTP aminohydrolase | H2O + H+ + dCTP → dUTP + NH3 | cytosol | 3.5.4.13 | - | -
ATP:dUDP phosphotransferase | ATP + dUDP ⇌ ADP + dUTP | cytosol | 2.7.4.6 | - | -
dUTP nucleotidohydrolase | H2O + dUTP → PPi + 2 H+ + dUMP | cytosol | 3.6.1.19, 3.6.1.23 | - | -
ATP:dUMP phosphotransferase | dUMP + ATP + H+ → ADP + dUDP | cytosol | 2.7.4.4, 2.7.4.9 | - | -
2'-Deoxyuridine 5'-diphosphate:oxidized-thioredoxin 2'-oxidoreductase | dUDP + H2O + trdox → UDP + trdrd | cytosol | 1.17.4.1 | - | -
5,10-Methylenetetrahydrofolate:dUMP C-methyltransferase | 5-10-Methylenetetrahydrofolate + dUMP → dTMP + Dihydrofolate | cytosol | 2.1.1.45 | - | -
ATP:dTMP phosphotransferase | ATP + H+ + dTMP → ADP + dTDP | cytosol | 2.7.4.12, 2.7.4.13, 2.7.4.9 | - | -
ATP:dTDP phosphotransferase | dTDP + ATP ⇌ TTP + ADP | cytosol | 2.7.4.6 | - | -
Thymidylate 5'-phosphohydrolase | H2O + dTMP → Thymidine + Phosphate | cytosol | 3.1.3.35, 3.1.3.5 | - | -
2'-Deoxyuridine 5'-monophosphate phosphohydrolase | H2O + dUMP → Deoxyuridine + Phosphate | cytosol | 3.1.3.5 | - | -